Fatty acid elongation in Vibrio cholerae O395
Subsystem of Vibrio cholerae O395 (ModelSEED/ProjectNotebooks), a genome-scale metabolic model of Vibrio cholerae O395. It holds 18 reactions and 5 genes.
The model file names no subsystems; reactions are grouped by the subsystem or pathway that their identifiers have in BiGG, VMH, KEGG or MetaCyc, so a group may be only a fragment of its pathway.

- (S)-3-Hydroxydodecanoyl-CoA <-> H2O + (2E)-Dodecenoyl-CoA in the cytosol. (S)-3-Hydroxydodecanoyl-CoA hydro-lyase (EC 4.2.1.17, 4.2.1.74), encoded by peg_1345 or peg_3060.
- (S)-3-Hydroxytetradecanoyl-CoA + NAD <-> NADH + H+ + 3-Oxotetradecanoyl-CoA in the cytosol. (S)-3-Hydroxytetradecanoyl-CoA:NAD+ oxidoreductase (EC 1.1.1.211, 1.1.1.35), encoded by peg_1345 or peg_3060.
- Lauroyl-CoA + Acetyl-CoA <-> 3-Oxotetradecanoyl-CoA + CoA in the cytosol. Lauroyl-CoA:acetyl-CoA C-acyltransferase (EC 2.3.1.16), encoded by peg_550 or peg_3059 or peg_1344.
- (S)-Hydroxyhexanoyl-CoA <-> (2E)-Hexenoyl-CoA + H2O in the cytosol. (S)-Hydroxyhexanoyl-CoA hydro-lyase (EC 4.2.1.-, 4.2.1.17, 4.2.1.74), encoded by peg_1345 or peg_3060.
- (S)-3-Hydroxyhexadecanoyl-CoA <-> H2O + (2E)-Hexadecenoyl-CoA in the cytosol. (S)-3-Hydroxyhexadecanoyl-CoA hydro-lyase (EC 4.2.1.17, 4.2.1.74), encoded by peg_1345 or peg_3060.
- (S)-Hydroxydecanoyl-CoA + NAD <-> NADH + 3-Oxodecanoyl-CoA + H+ in the cytosol. (S)-Hydroxydecanoyl-CoA:NAD+ oxidoreductase (EC 1.1.1.211, 1.1.1.35), encoded by peg_1345 or peg_3060.
- Octanoyl-CoA + Acetyl-CoA <-> 3-Oxodecanoyl-CoA + CoA in the cytosol. Octanoyl-CoA:acetyl-CoA C-acyltransferase (EC 2.3.1.16), encoded by peg_550 or peg_3059 or peg_1344.
- Decanoyl-CoA + Acetyl-CoA <-> 3-Oxododecanoyl-CoA + CoA in the cytosol. Decanoyl-CoA:acetyl-CoA C-acyltransferase (EC 2.3.1.16), encoded by peg_550 or peg_3059 or peg_1344.
- NAD + (S)-3-Hydroxydodecanoyl-CoA <-> NADH + H+ + 3-Oxododecanoyl-CoA in the cytosol. (S)-3-Hydroxydodecanoyl-CoA:NAD+ oxidoreductase (EC 1.1.1.211, 1.1.1.35), encoded by peg_1345 or peg_3060.
- (S)-3-Hydroxytetradecanoyl-CoA <-> (2E)-Tetradecenoyl-CoA + H2O in the cytosol. (S)-3-Hydroxytetradecanoyl-CoA hydro-lyase (EC 4.2.1.17, 4.2.1.74), encoded by peg_1345 or peg_3060.
- Hexanoyl-CoA + Acetyl-CoA <-> CoA + 3-Oxooctanoyl-CoA in the cytosol. Hexanoyl-CoA:acetyl-CoA C-acyltransferase (EC 2.3.1.16), encoded by peg_550 or peg_3059 or peg_1344.
- (S)-Hydroxyoctanoyl-CoA + NAD <-> NADH + H+ + 3-Oxooctanoyl-CoA in the cytosol. (S)-Hydroxyoctanoyl-CoA:NAD+ oxidoreductase (EC 1.1.1.211, 1.1.1.35), encoded by peg_1345 or peg_3060.
- (S)-Hydroxyoctanoyl-CoA <-> H2O + (2E)-Octenoyl-CoA in the cytosol. (S)-Hydroxyoctanoyl-CoA hydro-lyase (EC 4.2.1.17, 4.2.1.74), encoded by peg_1345 or peg_3060.
- (S)-Hydroxydecanoyl-CoA <-> (2E)-Decenoyl-CoA + H2O in the cytosol. (S)-Hydroxydecanoyl-CoA hydro-lyase (EC 4.2.1.17, 4.2.1.74), encoded by peg_1345 or peg_3060.
- (S)-Hydroxyhexanoyl-CoA + NAD <-> NADH + H+ + 3-Oxohexanoyl-CoA in the cytosol. (S)-Hydroxyhexanoyl-CoA:NAD+ oxidoreductase (EC 1.1.1.211, 1.1.1.35), encoded by peg_1345 or peg_3060.
- Butyryl-CoA + Acetyl-CoA <-> CoA + 3-Oxohexanoyl-CoA in the cytosol. Acetyl-CoA:acetyl-CoA C-acetyltransferase (EC 2.3.1.16, 2.3.1.9), encoded by peg_550 or peg_3059 or peg_1344.
- (S)-3-Hydroxyhexadecanoyl-CoA + NAD <-> NADH + H+ + 3-Oxopalmitoyl-CoA in the cytosol. (S)-3-Hydroxyhexadecanoyl-CoA:NAD+ oxidoreductase (EC 1.1.1.211, 1.1.1.35), encoded by peg_1345 or peg_3060.
- Myristoyl-CoA + Acetyl-CoA <-> 3-Oxopalmitoyl-CoA + CoA in the cytosol. myristoyl-CoA:acetylCoA C-myristoyltransferase (EC 2.3.1.155, 2.3.1.16), encoded by peg_550 or peg_3059 or peg_1344.

Genes: peg_1345, peg_3060, peg_550, peg_3059, peg_1344